Metabolic pathways - Erythrobacter neustonensis (part 3 of 6)
KEGG pathway pns01100
Organism: Erythrobacter neustonensis (Prokaryotes > Bacteria > Alphaproteobacteria > Erythrobacter)
The steps and any description are KEGG's general ones. This genome's genes are matched to them by orthology.

[UDP-GlcA/GalA biosynthesis, UDP-Glc => UDP-GlcA => UDP-GalA (module M00999, complete in this genome)]
(2) UDP-glucuronate <=> UDP-D-galacturonate (R01385, EC 5.1.3.6). Catalysed by UDP-glucuronate 4-epimerase: A9D12_04255, A9D12_11210.

[UDP-ManNAcA biosynthesis, UDP-GlcNAc => UDP-ManNAcA (module M01014, complete in this genome)]
(1) UDP-N-acetyl-alpha-D-glucosamine <=> UDP-N-acetyl-D-mannosamine (R00420, EC 5.1.3.14). Catalysed by UDP-N-acetylglucosamine 2-epimerase (non-hydrolysing): A9D12_02785.
(2) UDP-N-acetyl-D-mannosamine <=> UDP-N-acetyl-D-mannosaminouronate. UDP-N-acetyl-D-mannosamine + 2 NAD+ + H2O <=> UDP-N-acetyl-D-mannosaminouronate + 2 NADH + 2 H+ (R03317, EC 1.1.1.336). Catalysed by UDP-N-acetyl-D-mannosaminuronic acid dehydrogenase: A9D12_02780.

[beta-Oxidation (module M00087, partly present)]
(1) Palmitoyl-CoA <=> trans-Hexadec-2-enoyl-CoA. Palmitoyl-CoA + FAD <=> trans-Hexadec-2-enoyl-CoA + FADH2 (R01279, EC 1.3.8.7, 1.3.8.8). Catalysed by acyl-CoA dehydrogenase: A9D12_01220, A9D12_02315, A9D12_05920, A9D12_07780, A9D12_12450; long-chain-acyl-CoA dehydrogenase: A9D12_06700.
(2) trans-Hexadec-2-enoyl-CoA <=> (S)-3-Hydroxyhexadecanoyl-CoA. (S)-3-Hydroxyhexadecanoyl-CoA <=> trans-Hexadec-2-enoyl-CoA + H2O (R04738, EC 4.2.1.17). Catalysed by enoyl-CoA hydratase: A9D12_02895.
(3) (S)-3-Hydroxyhexadecanoyl-CoA <=> 3-Oxopalmitoyl-CoA. Reaction R04737. No gene is listed for this step.
(4) 3-Oxopalmitoyl-CoA <=> Tetradecanoyl-CoA + Acetyl-CoA. Tetradecanoyl-CoA + Acetyl-CoA <=> CoA + 3-Oxopalmitoyl-CoA (R03991, EC 2.3.1.16). Catalysed by acetyl-CoA acyltransferase: A9D12_05340, A9D12_08575.
(5) Tetradecanoyl-CoA <=> trans-Tetradec-2-enoyl-CoA. Tetradecanoyl-CoA + FAD <=> trans-Tetradec-2-enoyl-CoA + FADH2 (R03990, EC 1.3.8.7, 1.3.8.8). Catalysed by acyl-CoA dehydrogenase: A9D12_01220, A9D12_02315, A9D12_05920, A9D12_07780, A9D12_12450; long-chain-acyl-CoA dehydrogenase: A9D12_06700.
(6) trans-Tetradec-2-enoyl-CoA <=> (S)-3-Hydroxytetradecanoyl-CoA. (S)-3-Hydroxytetradecanoyl-CoA <=> trans-Tetradec-2-enoyl-CoA + H2O (R04740, EC 4.2.1.17). Catalysed by enoyl-CoA hydratase: A9D12_02895.
(7) (S)-3-Hydroxytetradecanoyl-CoA <=> 3-Oxotetradecanoyl-CoA. Reaction R04739. No gene is listed for this step.
(8) 3-Oxotetradecanoyl-CoA <=> Lauroyl-CoA + Acetyl-CoA. Lauroyl-CoA + Acetyl-CoA <=> CoA + 3-Oxotetradecanoyl-CoA (R03858, EC 2.3.1.16). Catalysed by acetyl-CoA acyltransferase: A9D12_05340, A9D12_08575.
(9) Lauroyl-CoA <=> 2-trans-Dodecenoyl-CoA. Lauroyl-CoA + FAD <=> 2-trans-Dodecenoyl-CoA + FADH2 (R03857, EC 1.3.8.7, 1.3.8.8). Catalysed by acyl-CoA dehydrogenase: A9D12_01220, A9D12_02315, A9D12_05920, A9D12_07780, A9D12_12450; long-chain-acyl-CoA dehydrogenase: A9D12_06700.
(10) 2-trans-Dodecenoyl-CoA <=> (S)-3-Hydroxydodecanoyl-CoA. (S)-3-Hydroxydodecanoyl-CoA <=> 2-trans-Dodecenoyl-CoA + H2O (R04170, EC 4.2.1.17). Catalysed by enoyl-CoA hydratase: A9D12_02895.
(11) (S)-3-Hydroxydodecanoyl-CoA <=> 3-Oxododecanoyl-CoA. Reaction R04741. No gene is listed for this step.
(12) 3-Oxododecanoyl-CoA <=> Decanoyl-CoA + Acetyl-CoA. Decanoyl-CoA + Acetyl-CoA <=> CoA + 3-Oxododecanoyl-CoA (R04742, EC 2.3.1.16). Catalysed by acetyl-CoA acyltransferase: A9D12_05340, A9D12_08575.
(13) Decanoyl-CoA <=> trans-Dec-2-enoyl-CoA. Decanoyl-CoA + FAD <=> trans-Dec-2-enoyl-CoA + FADH2 (R04754, EC 1.3.8.7, 1.3.8.8). Catalysed by acyl-CoA dehydrogenase: A9D12_01220, A9D12_02315, A9D12_05920, A9D12_07780, A9D12_12450; long-chain-acyl-CoA dehydrogenase: A9D12_06700.
(14) trans-Dec-2-enoyl-CoA <=> (S)-Hydroxydecanoyl-CoA. (S)-Hydroxydecanoyl-CoA <=> trans-Dec-2-enoyl-CoA + H2O (R04744, EC 4.2.1.17). Catalysed by enoyl-CoA hydratase: A9D12_02895.
(15) (S)-Hydroxydecanoyl-CoA <=> 3-Oxodecanoyl-CoA. Reaction R04743. No gene is listed for this step.
(16) 3-Oxodecanoyl-CoA <=> Octanoyl-CoA + Acetyl-CoA. Octanoyl-CoA + Acetyl-CoA <=> CoA + 3-Oxodecanoyl-CoA (R03778, EC 2.3.1.16). Catalysed by acetyl-CoA acyltransferase: A9D12_05340, A9D12_08575.
(17) Octanoyl-CoA <=> trans-Oct-2-enoyl-CoA. Octanoyl-CoA + FAD <=> trans-Oct-2-enoyl-CoA + FADH2 (R03777, EC 1.3.8.7, 1.3.8.8). Catalysed by acyl-CoA dehydrogenase: A9D12_01220, A9D12_02315, A9D12_05920, A9D12_07780, A9D12_12450; long-chain-acyl-CoA dehydrogenase: A9D12_06700.
(18) trans-Oct-2-enoyl-CoA <=> (S)-3-Hydroxyoctanoyl-CoA. (S)-3-Hydroxyoctanoyl-CoA <=> trans-Oct-2-enoyl-CoA + H2O (R04746, EC 4.2.1.17). Catalysed by enoyl-CoA hydratase: A9D12_02895.
(19) (S)-3-Hydroxyoctanoyl-CoA <=> 3-Oxooctanoyl-CoA. Reaction R04745. No gene is listed for this step.
(20) 3-Oxooctanoyl-CoA <=> Hexanoyl-CoA + Acetyl-CoA. Hexanoyl-CoA + Acetyl-CoA <=> CoA + 3-Oxooctanoyl-CoA (R04747, EC 2.3.1.16). Catalysed by acetyl-CoA acyltransferase: A9D12_05340, A9D12_08575.
(21) Hexanoyl-CoA <=> trans-Hex-2-enoyl-CoA. Hexanoyl-CoA + FAD <=> trans-Hex-2-enoyl-CoA + FADH2 (R04751, EC 1.3.8.7, 1.3.8.8). Catalysed by acyl-CoA dehydrogenase: A9D12_01220, A9D12_02315, A9D12_05920, A9D12_07780, A9D12_12450; long-chain-acyl-CoA dehydrogenase: A9D12_06700.
(22) trans-Hex-2-enoyl-CoA <=> (S)-Hydroxyhexanoyl-CoA. (S)-Hydroxyhexanoyl-CoA <=> trans-Hex-2-enoyl-CoA + H2O (R04749, EC 4.2.1.17). Catalysed by enoyl-CoA hydratase: A9D12_02895.
(23) (S)-Hydroxyhexanoyl-CoA <=> 3-Oxohexanoyl-CoA. Reaction R04748. No gene is listed for this step.
(24) 3-Oxohexanoyl-CoA <=> Butanoyl-CoA + Acetyl-CoA. Acetyl-CoA + Butanoyl-CoA <=> CoA + 3-Oxohexanoyl-CoA (R01177, EC 2.3.1.16, 2.3.1.9). Catalysed by acetyl-CoA C-acetyltransferase: A9D12_05340, A9D12_05435, A9D12_06710, A9D12_06715, A9D12_08575, A9D12_12690.
(25) Butanoyl-CoA <=> Crotonoyl-CoA. Butanoyl-CoA + FAD <=> FADH2 + Crotonoyl-CoA (R01175, EC 1.3.8.7). Catalysed by acyl-CoA dehydrogenase: A9D12_01220, A9D12_02315, A9D12_05920, A9D12_07780, A9D12_12450.
(26) Crotonoyl-CoA <=> (S)-3-Hydroxybutanoyl-CoA. (S)-3-Hydroxybutanoyl-CoA <=> Crotonoyl-CoA + H2O (R03026, EC 4.2.1.17). Catalysed by enoyl-CoA hydratase: A9D12_02895.
(27) (S)-3-Hydroxybutanoyl-CoA <=> Acetoacetyl-CoA. Reaction R01975. No gene is listed for this step.
(28) Acetoacetyl-CoA <=> Acetyl-CoA. 2 Acetyl-CoA <=> CoA + Acetoacetyl-CoA (R00238, EC 2.3.1.16, 2.3.1.9). Catalysed by acetyl-CoA C-acetyltransferase: A9D12_05340, A9D12_05435, A9D12_06710, A9D12_06715, A9D12_08575, A9D12_12690.

[3-Hydroxypropionate bi-cycle (module M00376, partly present)]
(1) Acetyl-CoA <=> Malonyl-CoA. Reaction R00742 (A9D12_10320, A9D12_09060, A9D12_10985, A9D12_13445, A9D12_10325), as in step 1 of module M00082.
(2) Malonyl-CoA <=> 3-Oxopropanoate. 3-Oxopropanoate + CoA + NADP+ <=> Malonyl-CoA + NADPH + H+ (R00740, EC 1.2.1.75). Catalysed by malonyl-CoA reductase / 3-hydroxypropionate dehydrogenase (NADP+): A9D12_09055.
(3) 3-Oxopropanoate <=> 3-Hydroxypropanoate. 3-Hydroxypropanoate + NADP+ <=> 3-Oxopropanoate + NADPH + H+ (R09289, EC 1.1.1.298, 1.1.1.-). Catalysed by 3-hydroxypropanoate dehydrogenase: A9D12_00215; malonyl-CoA reductase / 3-hydroxypropionate dehydrogenase (NADP+): A9D12_09055.
(4) 3-Hydroxypropanoate <=> 3-Hydroxypropionyl-CoA. 3-Hydroxypropionyl-CoA + Diphosphate + AMP <=> 3-Hydroxypropanoate + CoA + ATP (R09286, EC 6.2.1.36). Catalysed by acrylyl-CoA reductase (NADPH) / 3-hydroxypropionyl-CoA dehydratase / 3-hydroxypropionyl-CoA synthetase: A9D12_09050.
(5) 3-Hydroxypropionyl-CoA <=> Propenoyl-CoA. 3-Hydroxypropionyl-CoA <=> Propenoyl-CoA + H2O (R03045, EC 4.2.1.116, 4.2.1.17). Catalysed by enoyl-CoA hydratase: A9D12_02895; acrylyl-CoA reductase (NADPH) / 3-hydroxypropionyl-CoA dehydratase / 3-hydroxypropionyl-CoA synthetase: A9D12_09050.
(6) Propenoyl-CoA <=> Propanoyl-CoA. Propanoyl-CoA + NADP+ <=> Propenoyl-CoA + NADPH + H+ (R00919, EC 1.3.1.84). Catalysed by acrylyl-CoA reductase (NADPH) / 3-hydroxypropionyl-CoA dehydratase / 3-hydroxypropionyl-CoA synthetase: A9D12_09050.
(7) Propanoyl-CoA <=> (S)-Methylmalonyl-CoA. Reaction R01859 (A9D12_10945, A9D12_10905), as in step 1 of module M00741.
(8) (S)-Methylmalonyl-CoA <=> (R)-Methylmalonyl-CoA. Reaction R02765 (A9D12_10915), as in step 2 of module M00741.
(9) (R)-Methylmalonyl-CoA <=> Succinyl-CoA. Reaction R00833 (A9D12_10925), as in step 3 of module M00741.
(10) Succinyl-CoA <=> Succinate. Reaction R00406. No gene is listed for this step.
(11) Succinate <=> Fumarate. Reaction R02164 (A9D12_13030, A9D12_12760, A9D12_13040, A9D12_13035), as in step 8 of module M00009.
(12) Fumarate <=> (S)-Malate. Reaction R01082 (A9D12_04625), as in step 9 of module M00009.
(13) (S)-Malate <=> L-Malyl-CoA. Reaction R00406. No gene is listed for this step.
(14) L-Malyl-CoA <=> Acetyl-CoA + Glyoxylate. Reaction R00473. No gene is listed for this step.
(15) From the product of step 6: Propanoyl-CoA <=> L-erythro-3-Methylmalyl-CoA. Reaction R00934. No gene is listed for this step.
(16) L-erythro-3-Methylmalyl-CoA <=> 2-Methylfumaryl-CoA. Reaction R05076. No gene is listed for this step.
(17) 2-Methylfumaryl-CoA <=> 3-Methylfumaryl-CoA (R09283, EC 5.4.1.3). Catalysed by 2-methylfumaryl-CoA isomerase: A9D12_05440.
(18) 3-Methylfumaryl-CoA <=> (3S)-Citramalyl-CoA. 3-Methylfumaryl-CoA + H2O <=> (3S)-Citramalyl-CoA (R09282, EC 4.2.1.153). Catalysed by 3-methylfumaryl-CoA hydratase: A9D12_05430.
(19) (3S)-Citramalyl-CoA <=> Acetyl-CoA + Pyruvate. Reaction R00237. No gene is listed for this step.

[Reductive pentose phosphate cycle (Calvin cycle) (module M00165, partly present)]
(1) CO2 + D-Ribulose 1,5-bisphosphate <=> 3-Phospho-D-glycerate. Reaction R00024. No gene is listed for this step.
(2) 3-Phospho-D-glycerate <=> 3-Phospho-D-glyceroyl phosphate. Reaction R01512 (pgk), as in step 4 of module M00003.
(3) 3-Phospho-D-glyceroyl phosphate <=> D-Glyceraldehyde 3-phosphate. Reaction R01061 (A9D12_11425), as in step 5 of module M00003.
(4) D-Glyceraldehyde 3-phosphate <=> Glycerone phosphate. Reaction R01015 (A9D12_12495), as in step 6 of module M00003.
(5) D-Glyceraldehyde 3-phosphate + Glycerone phosphate <=> D-Fructose 1,6-bisphosphate. Reaction R01068 (A9D12_11445), as in step 7 of module M00003.
(6) D-Fructose 1,6-bisphosphate <=> D-Fructose 6-phosphate. Reaction R00762 (A9D12_03190), as in step 8 of module M00003.
(7) D-Fructose 6-phosphate + D-Glyceraldehyde 3-phosphate <=> D-Erythrose 4-phosphate + D-Xylulose 5-phosphate. Reaction R01067 (A9D12_11420), as in step 1 of module M00007.
(8) D-Erythrose 4-phosphate + Glycerone phosphate <=> Sedoheptulose 1,7-bisphosphate. Sedoheptulose 1,7-bisphosphate <=> Glycerone phosphate + D-Erythrose 4-phosphate (R01829, EC 4.1.2.13). Catalysed by fructose-bisphosphate aldolase, class I: A9D12_11445.
(9) From the product of step 7: D-Erythrose 4-phosphate + D-Fructose 6-phosphate <=> Sedoheptulose 7-phosphate + D-Glyceraldehyde 3-phosphate. Reaction R08575 (A9D12_00430), as in step 2 of module M00007.
(10) From the product of step 8: Sedoheptulose 1,7-bisphosphate <=> Sedoheptulose 7-phosphate. Sedoheptulose 1,7-bisphosphate + H2O <=> Sedoheptulose 7-phosphate + Orthophosphate (R01845, EC 3.1.3.11, 3.1.3.37). Catalysed by fructose-1,6-bisphosphatase II / sedoheptulose-1,7-bisphosphatase: A9D12_03190.
(11) Sedoheptulose 7-phosphate + D-Glyceraldehyde 3-phosphate <=> D-Ribose 5-phosphate + D-Xylulose 5-phosphate. Reaction R01641 (A9D12_11420), as in step 3 of module M00007.
(12) D-Ribose 5-phosphate <=> D-Ribulose 5-phosphate. Reaction R01056 (A9D12_11800), as in step 5 of module M00007.
(13) From the product of step 11: D-Xylulose 5-phosphate <=> D-Ribulose 5-phosphate. Reaction R01529 (A9D12_04935), as in step 4 of module M00007.
(14) D-Ribulose 5-phosphate <=> D-Ribulose 1,5-bisphosphate. Reaction R01523. No gene is listed for this step.

[Pentose phosphate pathway (Pentose phosphate cycle) (module M00004, partly present)]
(1) beta-D-Glucose 6-phosphate <=> D-Glucono-1,5-lactone 6-phosphate. Reaction R02736 (A9D12_08395), as in step 1 of module M00008. Alternatively: beta-D-Glucose 6-phosphate + NAD+ <=> D-Glucono-1,5-lactone 6-phosphate + NADH + H+ (R10907, EC 1.1.1.363). Catalysed by glucose-6-phosphate 1-dehydrogenase: A9D12_08395.
(2) D-Glucono-1,5-lactone 6-phosphate <=> 6-Phospho-D-gluconate. Reaction R02035 (A9D12_07575), as in step 2 of module M00008.
(3) 6-Phospho-D-gluconate <=> D-Ribulose 5-phosphate. Reaction R01528 or R10221. No gene is listed for this step.
(4) D-Ribulose 5-phosphate <=> D-Xylulose 5-phosphate. Reaction R01529 (A9D12_04935), as in step 4 of module M00007.
(5) From the product of step 3: D-Ribulose 5-phosphate <=> D-Ribose 5-phosphate. Reaction R01056 (A9D12_11800), as in step 5 of module M00007.
(6) D-Ribose 5-phosphate + D-Xylulose 5-phosphate <=> Sedoheptulose 7-phosphate + D-Glyceraldehyde 3-phosphate. Reaction R01641 (A9D12_11420), as in step 3 of module M00007.
(7) Sedoheptulose 7-phosphate + D-Glyceraldehyde 3-phosphate <=> D-Erythrose 4-phosphate + D-Fructose 6-phosphate. Reaction R08575 (A9D12_00430), as in step 2 of module M00007.
(8) D-Erythrose 4-phosphate + D-Xylulose 5-phosphate <=> D-Fructose 6-phosphate + D-Glyceraldehyde 3-phosphate. Reaction R01067 (A9D12_11420), as in step 1 of module M00007.
(9) D-Fructose 6-phosphate <=> alpha-D-Glucose 6-phosphate. alpha-D-Glucose 6-phosphate <=> D-Fructose 6-phosphate (R13199, EC 5.3.1.9). Catalysed by glucose-6-phosphate isomerase: A9D12_10880.
(10) alpha-D-Glucose 6-phosphate <=> beta-D-Glucose 6-phosphate (R02739, EC 5.3.1.9). Catalysed by glucose-6-phosphate isomerase: A9D12_10880.

[Heme biosynthesis, plants and bacteria, glutamate => heme (module M00121, partly present)]
(1) L-Glutamate <=> L-Glutamyl-tRNA(Glu). tRNA(Glu) + L-Glutamate + ATP <=> L-Glutamyl-tRNA(Glu) + Diphosphate + AMP (R05578, EC 6.1.1.17). Catalysed by glutamyl-tRNA synthetase: A9D12_03130, A9D12_12550.
(2) L-Glutamyl-tRNA(Glu) <=> (S)-4-Amino-5-oxopentanoate. Reaction R04109. No gene is listed for this step.
(3) (S)-4-Amino-5-oxopentanoate <=> 5-Aminolevulinate. Reaction R02272. No gene is listed for this step.
(4) 5-Aminolevulinate <=> Porphobilinogen. 2 5-Aminolevulinate <=> Porphobilinogen + 2 H2O (R00036, EC 4.2.1.24). Catalysed by porphobilinogen synthase: A9D12_04395.
(5) Porphobilinogen <=> Hydroxymethylbilane. 4 Porphobilinogen + H2O <=> Hydroxymethylbilane + 4 Ammonia (R00084, EC 2.5.1.61). Catalysed by hydroxymethylbilane synthase: A9D12_00825.
(6) Hydroxymethylbilane <=> Uroporphyrinogen III. Hydroxymethylbilane <=> Uroporphyrinogen III + H2O (R03165, EC 4.2.1.75). Catalysed by uroporphyrinogen-III synthase: A9D12_00820.
(7) Uroporphyrinogen III <=> Coproporphyrinogen III. Uroporphyrinogen III <=> Coproporphyrinogen III + 4 CO2 (R03197, EC 4.1.1.37). Catalysed by uroporphyrinogen decarboxylase: A9D12_04525.
(8) Coproporphyrinogen III <=> Protoporphyrinogen IX. Coproporphyrinogen III + Oxygen <=> Protoporphyrinogen IX + 2 CO2 + 2 H2O (R03220, EC 1.3.3.3). Catalysed by coproporphyrinogen III oxidase: A9D12_07930. Alternatively: Coproporphyrinogen III + 2 S-Adenosyl-L-methionine <=> Protoporphyrinogen IX + 2 CO2 + 2 L-Methionine + 2 5'-Deoxyadenosine (R06895, EC 1.3.98.3). Catalysed by oxygen-independent coproporphyrinogen III oxidase: A9D12_08440.
(9) Protoporphyrinogen IX <=> Protoporphyrin. Protoporphyrinogen IX + 3 Acceptor <=> Protoporphyrin + 3 Reduced acceptor (R12605, EC 1.3.99.-). Catalysed by protoporphyrinogen IX oxidase: A9D12_04520.
(10) Protoporphyrin <=> Heme. Protoporphyrin + Fe2+ <=> Heme + 2 H+ (R00310, EC 4.98.1.1). Catalysed by protoporphyrin/coproporphyrin ferrochelatase: A9D12_06325.

[Riboflavin biosynthesis, plants and bacteria, GTP => riboflavin/FMN/FAD (module M00125, partly present)]
(1) GTP <=> 2,5-Diamino-6-(5-phospho-D-ribosylamino)pyrimidin-4(3H)-one. GTP + 4 H2O <=> Formate + 2,5-Diamino-6-(5-phospho-D-ribosylamino)pyrimidin-4(3H)-one + 2 Orthophosphate (R00425, EC 3.5.4.25). Catalysed by GTP cyclohydrolase II: A9D12_05465; 3,4-dihydroxy 2-butanone 4-phosphate synthase / GTP cyclohydrolase II: A9D12_11885.
(2) 2,5-Diamino-6-(5-phospho-D-ribosylamino)pyrimidin-4(3H)-one <=> 5-Amino-6-(5'-phosphoribosylamino)uracil. 2,5-Diamino-6-(5-phospho-D-ribosylamino)pyrimidin-4(3H)-one + H2O <=> 5-Amino-6-(5'-phosphoribosylamino)uracil + Ammonia (R03459, EC 3.5.4.26). Catalysed by diaminohydroxyphosphoribosylaminopyrimidine deaminase / 5-amino-6-(5-phosphoribosylamino)uracil reductase: A9D12_02300.
(3) 5-Amino-6-(5'-phosphoribosylamino)uracil <=> 5-Amino-6-(5'-phospho-D-ribitylamino)uracil. 5-Amino-6-(5'-phospho-D-ribitylamino)uracil + NADP+ <=> 5-Amino-6-(5'-phosphoribosylamino)uracil + NADPH + H+ (R03458, EC 1.1.1.193). Catalysed by diaminohydroxyphosphoribosylaminopyrimidine deaminase / 5-amino-6-(5-phosphoribosylamino)uracil reductase: A9D12_02300.
(4) 5-Amino-6-(5'-phospho-D-ribitylamino)uracil <=> 5-Amino-6-(1-D-ribitylamino)uracil. Reaction R07280. No gene is listed for this step.
(5) New starting compound: D-Ribulose 5-phosphate <=> L-3,4-Dihydroxybutan-2-one 4-phosphate. D-Ribulose 5-phosphate <=> L-3,4-Dihydroxybutan-2-one 4-phosphate + Formate (R07281, EC 4.1.99.12). Catalysed by 3,4-dihydroxy 2-butanone 4-phosphate synthase: A9D12_08295; 3,4-dihydroxy 2-butanone 4-phosphate synthase / GTP cyclohydrolase II: A9D12_11885.
(6) 5-Amino-6-(1-D-ribitylamino)uracil + L-3,4-Dihydroxybutan-2-one 4-phosphate <=> 6,7-Dimethyl-8-(D-ribityl)lumazine. 5-Amino-6-(1-D-ribitylamino)uracil + L-3,4-Dihydroxybutan-2-one 4-phosphate <=> 6,7-Dimethyl-8-(D-ribityl)lumazine + 2 H2O + Orthophosphate (R04457, EC 2.5.1.78). Catalysed by 6,7-dimethyl-8-ribityllumazine synthase: A9D12_11880.
(7) 6,7-Dimethyl-8-(D-ribityl)lumazine <=> Riboflavin. 2 6,7-Dimethyl-8-(D-ribityl)lumazine <=> Riboflavin + 5-Amino-6-(1-D-ribitylamino)uracil (R00066, EC 2.5.1.9). Catalysed by riboflavin synthase: A9D12_02305.
(8) Riboflavin <=> FMN. ATP + Riboflavin <=> ADP + FMN (R00549, EC 2.7.1.26). Catalysed by riboflavin kinase / FMN adenylyltransferase: A9D12_04125.
(9) FMN <=> FAD. ATP + FMN <=> Diphosphate + FAD (R00161, EC 2.7.7.2). Catalysed by riboflavin kinase / FMN adenylyltransferase: A9D12_04125.

[Methionine biosynthesis, aspartate => homoserine => methionine (module M00017, partly present)]
(1) L-Aspartate <=> 4-Phospho-L-aspartate. Reaction R00480 (A9D12_02995), as in step 1 of module M00016.
(2) 4-Phospho-L-aspartate <=> L-Aspartate 4-semialdehyde. Reaction R02291 (A9D12_13275), as in step 2 of module M00016.
(3) L-Aspartate 4-semialdehyde <=> L-Homoserine. Reaction R01773 (A9D12_03205), as in step 3 of module M00018. Alternatively: Reaction R01775 (A9D12_03205), as in step 3 of module M00018.
(4) L-Homoserine <=> O-Succinyl-L-homoserine. Succinyl-CoA + L-Homoserine <=> CoA + O-Succinyl-L-homoserine (R01777, EC 2.3.1.46). Catalysed by homoserine O-acetyltransferase/O-succinyltransferase: A9D12_06265.
(5) O-Succinyl-L-homoserine <=> L-Cystathionine. Reaction R03260. No gene is listed for this step.
(6) From the product of step 3: L-Homoserine <=> O-Phospho-L-homoserine. Reaction R01771 (A9D12_08650), as in step 4 of module M00018.
(7) O-Phospho-L-homoserine <=> L-Cystathionine. Reaction R13363. No gene is listed for this step.
(8) L-Cystathionine <=> L-Homocysteine. L-Cystathionine + H2O <=> L-Homocysteine + Ammonia + Pyruvate (R01286, EC 4.4.1.13). Catalysed by cysteine-S-conjugate beta-lyase: A9D12_09025.
(9) L-Homocysteine <=> L-Methionine. 5-Methyltetrahydrofolate + L-Homocysteine <=> Tetrahydrofolate + L-Methionine (R00946, EC 2.1.1.13). Catalysed by 5-methyltetrahydrofolate--homocysteine methyltransferase: A9D12_07300, A9D12_07305.

[C5 isoprenoid biosynthesis, non-mevalonate pathway (module M00096, partly present)]
(1) D-Glyceraldehyde 3-phosphate + Pyruvate <=> 1-Deoxy-D-xylulose 5-phosphate. Pyruvate + D-Glyceraldehyde 3-phosphate <=> 1-Deoxy-D-xylulose 5-phosphate + CO2 (R05636, EC 2.2.1.7). Catalysed by 1-deoxy-D-xylulose-5-phosphate synthase: A9D12_04905.
(2) 1-Deoxy-D-xylulose 5-phosphate <=> 2-C-Methyl-D-erythritol 4-phosphate. 2-C-Methyl-D-erythritol 4-phosphate + NADP+ <=> 1-Deoxy-D-xylulose 5-phosphate + NADPH + H+ (R05688, EC 1.1.1.267). Catalysed by 1-deoxy-D-xylulose-5-phosphate reductoisomerase: A9D12_10545.
(3) 2-C-Methyl-D-erythritol 4-phosphate <=> 4-(Cytidine 5'-diphospho)-2-C-methyl-D-erythritol. 2-C-Methyl-D-erythritol 4-phosphate + CTP <=> 4-(Cytidine 5'-diphospho)-2-C-methyl-D-erythritol + Diphosphate (R05633, EC 2.7.7.60). Catalysed by 2-C-methyl-D-erythritol 4-phosphate cytidylyltransferase / 2-C-methyl-D-erythritol 2,4-cyclodiphosphate synthase: A9D12_12365.
(4) 4-(Cytidine 5'-diphospho)-2-C-methyl-D-erythritol <=> 2-Phospho-4-(cytidine 5'-diphospho)-2-C-methyl-D-erythritol. 4-(Cytidine 5'-diphospho)-2-C-methyl-D-erythritol + ATP <=> 2-Phospho-4-(cytidine 5'-diphospho)-2-C-methyl-D-erythritol + ADP (R05634, EC 2.7.1.148). Catalysed by 4-diphosphocytidyl-2-C-methyl-D-erythritol kinase: A9D12_12880.
(5) 2-Phospho-4-(cytidine 5'-diphospho)-2-C-methyl-D-erythritol <=> 2-C-Methyl-D-erythritol 2,4-cyclodiphosphate. 2-Phospho-4-(cytidine 5'-diphospho)-2-C-methyl-D-erythritol <=> 2-C-Methyl-D-erythritol 2,4-cyclodiphosphate + CMP (R05637, EC 4.6.1.12). Catalysed by 2-C-methyl-D-erythritol 4-phosphate cytidylyltransferase / 2-C-methyl-D-erythritol 2,4-cyclodiphosphate synthase: A9D12_12365.
(6) 2-C-Methyl-D-erythritol 2,4-cyclodiphosphate <=> 1-Hydroxy-2-methyl-2-butenyl 4-diphosphate. 2-C-Methyl-D-erythritol 2,4-cyclodiphosphate + 2 Reduced ferredoxin <=> 1-Hydroxy-2-methyl-2-butenyl 4-diphosphate + H2O + 2 Oxidized ferredoxin (R08689, EC 1.17.7.1). Catalysed by (E)-4-hydroxy-3-methylbut-2-enyl-diphosphate synthase: A9D12_06870. Alternatively: 1-Hydroxy-2-methyl-2-butenyl 4-diphosphate + H2O + Oxidized flavodoxin <=> 2-C-Methyl-D-erythritol 2,4-cyclodiphosphate + Reduced flavodoxin (R10859, EC 1.17.7.3). Catalysed by (E)-4-hydroxy-3-methylbut-2-enyl-diphosphate synthase: A9D12_06870.
(7) 1-Hydroxy-2-methyl-2-butenyl 4-diphosphate <=> Isopentenyl diphosphate. 1-Hydroxy-2-methyl-2-butenyl 4-diphosphate + 2 Reduced ferredoxin + 2 H+ <=> Isopentenyl diphosphate + 2 Oxidized ferredoxin + H2O (R05884, EC 1.17.7.4). Catalysed by 4-hydroxy-3-methylbut-2-en-1-yl diphosphate reductase: A9D12_08655.
(8) Isopentenyl diphosphate <=> Dimethylallyl diphosphate. Reaction R01123. No gene is listed for this step.

[Pimeloyl-ACP biosynthesis, BioC-BioH pathway, malonyl-ACP => pimeloyl-ACP (module M00572, partly present)]
(1) Malonyl-[acyl-carrier protein] <=> Malonyl-[acp] methyl ester. Reaction R09543. No gene is listed for this step.
(2) Malonyl-[acp] methyl ester <=> 3-Ketoglutaryl-[acp] methyl ester. Malonyl-[acp] methyl ester + Malonyl-[acyl-carrier protein] <=> 3-Ketoglutaryl-[acp] methyl ester + CO2 + Acyl-carrier protein (R10115, EC 2.3.1.179). Catalysed by 3-oxoacyl-[acyl-carrier-protein] synthase II: A9D12_10705.
(3) 3-Ketoglutaryl-[acp] methyl ester <=> 3-Hydroxyglutaryl-[acp] methyl ester. 3-Ketoglutaryl-[acp] methyl ester + NADPH + H+ <=> 3-Hydroxyglutaryl-[acp] methyl ester + NADP+ (R10116, EC 1.1.1.100). Catalysed by 3-oxoacyl-[acyl-carrier protein] reductase: A9D12_01215, A9D12_13045, A9D12_13160, A9D12_13240.
(4) 3-Hydroxyglutaryl-[acp] methyl ester <=> Enoylglutaryl-[acp] methyl ester. 3-Hydroxyglutaryl-[acp] methyl ester <=> Enoylglutaryl-[acp] methyl ester + H2O (R10117, EC 4.2.1.59). Catalysed by 3-hydroxyacyl-[acyl-carrier-protein] dehydratase: A9D12_10565.
(5) Enoylglutaryl-[acp] methyl ester <=> Glutaryl-[acp] methyl ester. Enoylglutaryl-[acp] methyl ester + NADPH + H+ <=> Glutaryl-[acp] methyl ester + NADP+ (R10118, EC 1.3.1.10). Catalysed by enoyl-[acyl-carrier protein] reductase I: A9D12_04250.
(6) Glutaryl-[acp] methyl ester <=> 3-Ketopimeloyl-[acp] methyl ester. Glutaryl-[acp] methyl ester + Malonyl-[acyl-carrier protein] <=> 3-Ketopimeloyl-[acp] methyl ester + CO2 + Acyl-carrier protein (R10119, EC 2.3.1.179). Catalysed by 3-oxoacyl-[acyl-carrier-protein] synthase II: A9D12_10705.
(7) 3-Ketopimeloyl-[acp] methyl ester <=> 3-Hydroxypimeloyl-[acp] methyl ester. 3-Ketopimeloyl-[acp] methyl ester + NADPH + H+ <=> 3-Hydroxypimeloyl-[acp] methyl ester + NADP+ (R10120, EC 1.1.1.100). Catalysed by 3-oxoacyl-[acyl-carrier protein] reductase: A9D12_01215, A9D12_13045, A9D12_13160, A9D12_13240.
(8) 3-Hydroxypimeloyl-[acp] methyl ester <=> Enoylpimeloyl-[acp] methyl ester. 3-Hydroxypimeloyl-[acp] methyl ester <=> Enoylpimeloyl-[acp] methyl ester + H2O (R10121, EC 4.2.1.59). Catalysed by 3-hydroxyacyl-[acyl-carrier-protein] dehydratase: A9D12_10565.
(9) Enoylpimeloyl-[acp] methyl ester <=> Pimeloyl-[acyl-carrier protein] methyl ester. Enoylpimeloyl-[acp] methyl ester + NADPH + H+ <=> Pimeloyl-[acyl-carrier protein] methyl ester + NADP+ (R10122, EC 1.3.1.10). Catalysed by enoyl-[acyl-carrier protein] reductase I: A9D12_04250.
(10) Pimeloyl-[acyl-carrier protein] methyl ester <=> Pimeloyl-[acyl-carrier protein]. Reaction R09725. No gene is listed for this step.

[Leucine degradation, leucine => acetoacetate + acetyl-CoA (module M00036, partly present)]
(1) L-Leucine <=> 4-Methyl-2-oxopentanoate. L-Leucine + 2-Oxoglutarate <=> 4-Methyl-2-oxopentanoate + L-Glutamate (R01090, EC 2.6.1.42). Catalysed by branched-chain amino acid aminotransferase: A9D12_14005.
(2) 4-Methyl-2-oxopentanoate + Enzyme N6-(lipoyl)lysine => [Dihydrolipoyllysine-residue (2-methylpropanoyl)transferase] S-(3-methylbutanoyl)dihydrolipoyllysine. 4-Methyl-2-oxopentanoate + Thiamin diphosphate <=> 3-Methyl-1-hydroxybutyl-ThPP + CO2 (R07601, EC 1.2.4.4). Catalysed by 2-oxoisovalerate dehydrogenase E1 component subunit beta: A9D12_11380. Then: 3-Methyl-1-hydroxybutyl-ThPP + Enzyme N6-(lipoyl)lysine <=> [Dihydrolipoyllysine-residue (2-methylpropanoyl)transferase] S-(3-methylbutanoyl)dihydrolipoyllysine + Thiamin diphosphate (R07602, EC 1.2.4.4). Catalysed by 2-oxoisovalerate dehydrogenase E1 component subunit beta: A9D12_11380.
(3) [Dihydrolipoyllysine-residue (2-methylpropanoyl)transferase] S-(3-methylbutanoyl)dihydrolipoyllysine <=> 3-Methylbutanoyl-CoA + Enzyme N6-(dihydrolipoyl)lysine. 3-Methylbutanoyl-CoA + Enzyme N6-(dihydrolipoyl)lysine <=> CoA + [Dihydrolipoyllysine-residue (2-methylpropanoyl)transferase] S-(3-methylbutanoyl)dihydrolipoyllysine (R04097, EC 2.3.1.168). Catalysed by 2-oxoisovalerate dehydrogenase E2 component (dihydrolipoyl transacylase): A9D12_11385.
(4) Enzyme N6-(dihydrolipoyl)lysine <=> Enzyme N6-(lipoyl)lysine. Reaction R07618 (A9D12_08185, A9D12_12270, A9D12_13720), as in step 6 of module M00009.
(5) From the product of step 3: 3-Methylbutanoyl-CoA <=> 3-Methylcrotonyl-CoA. 3-Methylbutanoyl-CoA + FAD <=> 3-Methylcrotonyl-CoA + FADH2 (R04095, EC 1.3.8.4, 1.3.8.7). Catalysed by acyl-CoA dehydrogenase: A9D12_01220, A9D12_02315, A9D12_05920, A9D12_07780, A9D12_12450; isovaleryl-CoA dehydrogenase: A9D12_05630.
(6) 3-Methylcrotonyl-CoA <=> 3-Methylglutaconyl-CoA. ATP + 3-Methylcrotonyl-CoA + HCO3- <=> ADP + Orthophosphate + 3-Methylglutaconyl-CoA (R04138, EC 6.4.1.4). Catalysed by 3-methylcrotonyl-CoA carboxylase alpha subunit: A9D12_07615; 3-methylcrotonyl-CoA carboxylase beta subunit: A9D12_05645.
(7) 3-Methylglutaconyl-CoA <=> (S)-3-Hydroxy-3-methylglutaryl-CoA. Reaction R02085. No gene is listed for this step.
(8) (S)-3-Hydroxy-3-methylglutaryl-CoA <=> Acetoacetate. Reaction R01360. No gene is listed for this step.

[Ethylmalonyl pathway (module M00373, partly present)]
(1) Acetyl-CoA <=> Acetoacetyl-CoA. Reaction R00238 (A9D12_05340, A9D12_05435, A9D12_06710, A9D12_06715, A9D12_08575, A9D12_12690), as in step 28 of module M00087.
(2) Acetoacetyl-CoA <=> (R)-3-Hydroxybutanoyl-CoA. (R)-3-Hydroxybutanoyl-CoA + NADP+ <=> Acetoacetyl-CoA + NADPH + H+ (R01977, EC 1.1.1.36). Catalysed by acetoacetyl-CoA reductase: A9D12_05025.
(3) (R)-3-Hydroxybutanoyl-CoA <=> Crotonoyl-CoA. Reaction R03027. No gene is listed for this step.
(4) Crotonoyl-CoA <=> (2S)-Ethylmalonyl-CoA. Reaction R09291. No gene is listed for this step.
(5) (2S)-Ethylmalonyl-CoA <=> (2R)-Ethylmalonyl-CoA (R09979, EC 5.1.99.1). Catalysed by methylmalonyl-CoA/ethylmalonyl-CoA epimerase: A9D12_10915.
(6) (2R)-Ethylmalonyl-CoA <=> (2S)-Methylsuccinyl-CoA. Reaction R09292. No gene is listed for this step.
(7) (2S)-Methylsuccinyl-CoA <=> 2-Methylfumaryl-CoA. (2S)-Methylsuccinyl-CoA + Electron-transferring flavoprotein <=> 2-Methylfumaryl-CoA + Reduced electron-transferring flavoprotein (R09293, EC 1.3.8.12). Catalysed by (2S)-methylsuccinyl-CoA dehydrogenase: A9D12_00115.
(8) 2-Methylfumaryl-CoA <=> L-erythro-3-Methylmalyl-CoA. Reaction R05076. No gene is listed for this step.
(9) L-erythro-3-Methylmalyl-CoA <=> Propanoyl-CoA + Glyoxylate. Reaction R00934. No gene is listed for this step.
(10) Glyoxylate <=> L-Malyl-CoA. Reaction R00473. No gene is listed for this step.
(11) L-Malyl-CoA <=> (S)-Malate. Reaction R10612. No gene is listed for this step.
(12) From the product of step 9: Propanoyl-CoA <=> (S)-Methylmalonyl-CoA. Reaction R01859 (A9D12_10945, A9D12_10905), as in step 1 of module M00741.
(13) (S)-Methylmalonyl-CoA <=> (R)-Methylmalonyl-CoA. Reaction R02765 (A9D12_10915), as in step 2 of module M00741.
(14) (R)-Methylmalonyl-CoA <=> Succinyl-CoA. Reaction R00833 (A9D12_10925), as in step 3 of module M00741.

[PreQ1 biosynthesis, GTP => 7-Aminomethyl-7-deazaguanine (module M00988, partly present)]
(1) GTP <=> Formamidopyrimidine nucleoside triphosphate. Reaction R00428 (A9D12_11030), as in step 1 of module M00126.
(2) Formamidopyrimidine nucleoside triphosphate <=> 2,5-Diaminopyrimidine nucleoside triphosphate. Reaction R05046 (A9D12_11030), as in step 2 of module M00126.
(3) 2,5-Diaminopyrimidine nucleoside triphosphate <=> 2,5-Diamino-6-(5'-triphosphoryl-3',4'-trihydroxy-2'-oxopentyl)-amino-4-oxopyrimidine. Reaction R05048 (A9D12_11030), as in step 3 of module M00126.
(4) 2,5-Diamino-6-(5'-triphosphoryl-3',4'-trihydroxy-2'-oxopentyl)-amino-4-oxopyrimidine <=> 7,8-Dihydroneopterin 3'-triphosphate. Reaction R04639 (A9D12_11030), as in step 4 of module M00126.
(5) 7,8-Dihydroneopterin 3'-triphosphate <=> 6-Carboxy-5,6,7,8-tetrahydropterin. Reaction R09959. No gene is listed for this step.
(6) 6-Carboxy-5,6,7,8-tetrahydropterin <=> 7-Carboxy-7-carbaguanine. 6-Carboxy-5,6,7,8-tetrahydropterin <=> 7-Carboxy-7-carbaguanine + Ammonia (R10002, EC 4.3.99.3). Catalysed by 7-carboxy-7-deazaguanine synthase: A9D12_01755.
(7) 7-Carboxy-7-carbaguanine <=> 7-Cyano-7-carbaguanine. 2 ATP + Ammonia + 7-Carboxy-7-carbaguanine <=> 2 AMP + 2 Diphosphate + 7-Cyano-7-carbaguanine (R09978, EC 6.3.4.20). Catalysed by 7-cyano-7-deazaguanine synthase: A9D12_03730.
(8) 7-Cyano-7-carbaguanine <=> 7-Aminomethyl-7-carbaguanine. 7-Aminomethyl-7-carbaguanine + 2 NADP+ <=> 7-Cyano-7-carbaguanine + 2 NADPH + 2 H+ (R07605, EC 1.7.1.13). Catalysed by 7-cyano-7-deazaguanine reductase: A9D12_09040.

[De novo pyrimidine biosynthesis, glutamine (+ PRPP) => UMP (module M00051, partly present)]
(1) L-Glutamine <=> Carbamoyl phosphate. 2 ATP + L-Glutamine + HCO3- + H2O <=> 2 ADP + Orthophosphate + L-Glutamate + Carbamoyl phosphate (R00575, EC 6.3.5.5). Catalysed by carbamoyl-phosphate synthase large subunit: A9D12_11315, A9D12_11830; carbamoyl-phosphate synthase small subunit: A9D12_11825.
(2) Carbamoyl phosphate <=> N-Carbamoyl-L-aspartate. Carbamoyl phosphate + L-Aspartate <=> Orthophosphate + N-Carbamoyl-L-aspartate (R01397, EC 2.1.3.2). Catalysed by aspartate carbamoyltransferase catalytic subunit: A9D12_01955.
(3) N-Carbamoyl-L-aspartate <=> (S)-Dihydroorotate. (S)-Dihydroorotate + H2O <=> N-Carbamoyl-L-aspartate (R01993, EC 3.5.2.3). Catalysed by dihydroorotase: A9D12_01950, A9D12_09885.
(4) (S)-Dihydroorotate <=> Orotate. (S)-Dihydroorotate + Quinone <=> Orotate + Hydroquinone (R01868, EC 1.3.5.2). Catalysed by dihydroorotate dehydrogenase: A9D12_05050.
(5) Orotate + 5-Phospho-alpha-D-ribose 1-diphosphate <=> Orotidine 5'-phosphate. Orotidine 5'-phosphate + Diphosphate <=> Orotate + 5-Phospho-alpha-D-ribose 1-diphosphate (R01870, EC 2.4.2.10). Catalysed by orotate phosphoribosyltransferase: A9D12_09770.
(6) Orotidine 5'-phosphate <=> UMP. Orotidine 5'-phosphate <=> UMP + CO2 (R00965, EC 4.1.1.23). Catalysed by orotidine-5'-phosphate decarboxylase: A9D12_13415.

[Ubiquinone biosynthesis, prokaryotes, chorismate (+ polyprenyl-PP) => ubiquinol (module M00117, partly present)]
(1) Chorismate <=> 4-Hydroxybenzoate. Reaction R01302. No gene is listed for this step.
(2) 4-Hydroxybenzoate + all-trans-Polyprenyl diphosphate <=> 4-Hydroxy-3-polyprenylbenzoate. all-trans-Polyprenyl diphosphate + 4-Hydroxybenzoate <=> 4-Hydroxy-3-polyprenylbenzoate + Diphosphate (R05000, EC 2.5.1.39). Catalysed by 4-hydroxybenzoate polyprenyltransferase: A9D12_09950.
(3) 4-Hydroxy-3-polyprenylbenzoate <=> 2-Polyprenylphenol. Reaction R04985. No gene is listed for this step.
(4) 2-Polyprenylphenol <=> 2-Polyprenyl-6-hydroxyphenol. Reaction R08768. No gene is listed for this step.
(5) 2-Polyprenyl-6-hydroxyphenol <=> 2-Polyprenyl-6-methoxyphenol. 2-Polyprenyl-6-hydroxyphenol + S-Adenosyl-L-methionine <=> 2-Polyprenyl-6-methoxyphenol + S-Adenosyl-L-homocysteine (R08769, EC 2.1.1.222). Catalysed by 2-polyprenyl-6-hydroxyphenyl methylase / 3-demethylubiquinone-9 3-methyltransferase: A9D12_02990.
(6) 2-Polyprenyl-6-methoxyphenol <=> 2-Methoxy-6-all-trans-polyprenyl-1,4-benzoquinol. 2-Polyprenyl-6-methoxyphenol + Oxygen <=> 2-Methoxy-6-all-trans-polyprenyl-1,4-benzoquinol + H2O (R12658, EC 1.14.13.-). Catalysed by 2-octaprenyl-6-methoxyphenol hydroxylase: A9D12_00810.
